Methane metabolism in Escherichia coli NE098
Subsystem of AGORA2 Escherichia coli NE098, a genome-scale metabolic model of Escherichia coli NE098, version 2.01. It holds 5 reactions and 6 genes.

- D-arabino-6-Phospho-hex-3-ulose <=> D-Fructose 6-phosphate in the cytosol. 6-phospho-3-hexuloisomerase (EC 5.3.1.27), encoded by BC02_RS23495 or WP_001149589.1. MetaNetX MNXR85335.
- alpha,beta-Dihydroxyethyl-ThDP + formaldehyde <=> glycerone + H+ + Thiamine diphosphate in the cytosol. alpha,beta-Dihydroxyethyl-TPP:formaldehyde glycolaldehydetransferase, encoded by WP_000006821.1.
- formaldehyde + D-xylulose 5-phosphate(2-) <=> glycerone + Glyceraldehyde 3-phosphate in the cytosol. D-Xylulose-5-phosphate:formaldehyde glycolaldehydetransferase, encoded by WP_000006821.1.
- hydroxymethylglutathione + NAD+ <=> S-formylglutathionate(1-) + H+ + NADH in the cytosol. formaldehyde dehydrogenase (EC 1.1.1, 1.1.1.284), encoded by BC02_RS02860 or WP_000842102.1. MetaNetX MNXR2062.
- S-(hydroxymethyl)glutathione(1-) + NADP+ <=> S-formylglutathionate(1-) + H+ + NADPH in the cytosol. S-(hydroxymethyl)glutathione:NADP+ oxidoreductase (EC 1.1.1.284), encoded by WP_000646142.1 or (BC02_RS02860 or WP_000842102.1). MetaNetX MNXR8605.